Glutamate metabolism in an organism or community that the file does not name
Subsystem of MegaModel for ASV01125;seqs=10675;samples=14 from 1 members (ModelSEED/MicrobiomeNotebooks), a genome-scale metabolic model of an organism or community that the file does not name. It holds 4 reactions and 5 genes.
The model file names no subsystems; reactions are grouped by the subsystem or pathway that their identifiers have in BiGG, VMH, KEGG or MetaCyc, so a group may be only a fragment of its pathway.

1. Glutamine Synthetase, EC 6.3.1.2
   ATP + L-glutamate + Ammonium => ADP + L-glutamine + H+ + phosphate  (cytosol)
   Genes: CKV72_RS11640

2. glutaminase, EC 1.4.1.13, 1.4.7.1, 3.5.1.2, 3.5.1.38, 4.3.3.6, 6.3.4.2, 6.3.5.2, 6.3.5.4, 6.3.5.5
   L-glutamine + H2O => L-glutamate + Ammonium  (cytosol)
   Genes: CKV72_RS02200 or CKV72_RS02720

3. glutamate dehydrogenase (NAD), EC 1.4.1.4
   L-glutamate + H2O + NAD+ => 2-Oxoglutarate + H+ + NADH + Ammonium  (cytosol)
   Genes: CKV72_RS05355

4. L-Glutamate:NADP+ oxidoreductase (transaminating), EC 1.4.1.13
   2 L-glutamate + NADP+ <=> 2-Oxoglutarate + L-glutamine + H+ + NADPH  (cytosol)
   Genes: CKV72_RS10290 and unknown gene